One subsystem of AGORA2 Escherichia coli 4 0522, a genome-scale metabolic model of Escherichia coli 4 0522, version 2.01: 3 reactions and 2 genes.

reaction | equation | compartment | EC | gene rule | PMID
3-Hydroxy-OPC4-CoA :NAD+ Oxidoreductase | 3-Hydroxy-OPC4-CoA + NAD+ <-> 3-Oxo-OPC4-CoA + H+ + NADH | cytosol | - | EC40522_RS01800 or EC40522_RS18425 | -
3-Hydroxy-OPC6-CoA:NAD+ Oxidoreductase | 3-Hydroxy-OPC6-CoA + NAD+ <-> 3-Oxo-OPC6-CoA + H+ + NADH | cytosol | - | EC40522_RS01800 or EC40522_RS18425 | -
3-Hydroxy-OPC8-CoA:NAD+ Oxidoreductase | 3-Hydroxy-OPC8-CoA + NAD+ <-> 3-Oxo-OPC8-CoA + H+ + NADH | cytosol | - | EC40522_RS01800 or EC40522_RS18425 | -

Subsystem: Fatty acid biosynthesis